651661.0 (lanl/friendlyNets): glycine biosynthesis II
Organism: Dyadobacter psychrophilus
3 reactions.
The model file names no subsystems; reactions are grouped by the subsystem or pathway that their identifiers have in BiGG, VMH, KEGG or MetaCyc, so a group may be only a fragment of its pathway.

1. RXN-8629 (rxn25042_c0), EC 1.8.1.4
   DIHYDROLIPOYL-GCVH + NAD => PROTEIN-LIPOYLLYSINE + NADH + H+  (cytosol)

2. glycine:H-protein-lipoyllysine oxidoreductase (decarboxylating, acceptor-amino-methylating) (rxn19764_c0), EC 1.4.4.2
   Glycine + H+ + PROTEIN-LIPOYLLYSINE => CO2 + AMINOMETHYLDIHYDROLIPOYL-GCVH  (cytosol)

3. [protein]-8-S-aminomethyldihydrolipoyllysine:tetrahydrofolate aminomethyltransferase (ammonia-forming) (rxn19766_c0), EC 2.1.2.10
   AMINOMETHYLDIHYDROLIPOYL-GCVH + Tetrahydrofolate => NH3 + 5-10-Methylenetetrahydrofolate + DIHYDROLIPOYL-GCVH  (cytosol)